One subsystem of R_gnavus (DriesClose/Validation-PaRMMoSaHN), a genome-scale metabolic model of an organism or community that the file does not name: 6 reactions and 1 gene.

1. trans-4-Hydroxy-L-proline:NAD+ 5-oxidoreductase, EC 1.5.1.2
   NAD + trans-4-Hydroxy-L-proline -> 2 H+ + NADH + 3-Hydroxy-L-1-pyrroline-5-carboxylate  (cytosol)
   Genes: BPNJPA_14425

2. trans-4-Hydroxy-L-proline:NADP+ 5-oxidoreductase, EC 1.5.1.2
   NADP + trans-4-Hydroxy-L-proline -> 2 H+ + NADPH + 3-Hydroxy-L-1-pyrroline-5-carboxylate  (cytosol)
   Genes: BPNJPA_14425

3. L-glutamate 5-semialdehyde dehydratase (spontaneous)
   L-Glutamate5-semialdehyde -> H2O + H+ + 1-Pyrroline-5-carboxylate  (cytosol)

4. L-Proline:NAD+ 5-oxidoreductase, EC 1.5.1.2
   2 H+ + NADH + 1-Pyrroline-5-carboxylate -> NAD + L-Proline  (cytosol)
   Genes: BPNJPA_14425

5. proline oxidase, EC 1.5.1.2
   L-Proline + Ubiquinone-8 -> H+ + 1-Pyrroline-5-carboxylate + Ubiquinol-8  (cytosol)
   Genes: BPNJPA_14425

6. L-Proline:NADP+ 5-oxidoreductase, EC 1.5.1.2
   2 H+ + NADPH + 1-Pyrroline-5-carboxylate -> NADP + L-Proline  (cytosol)
   Genes: BPNJPA_14425

Subsystem: L-proline biosynthesis III